Arginine and proline metabolism in Homo sapiens
Subsystem of model (SysBioChalmers/EnzymeConstrained_humanModels), a genome-scale metabolic model of Homo sapiens. It holds 85 reactions and 59 genes.

reaction | equation | compartment | EC | gene rule | PMID
HMR_3809 | citrulline + H+ + Pi <=> carbamoyl-phosphate + ornithine | mitochondria | 2.1.3.3 | OTC | 12788037, 893420
HMR_3807 | AKG + ornithine <=> glutamate + L-glutamate 5-semialdehyde | mitochondria | 2.6.1.13 | OAT | 11465067, 3816496, 6819292
HMR_3806 | glutamate + 2 H+ + NADH <=> H2O + L-glutamate 5-semialdehyde + NAD+ | mitochondria | 1.5.1.12 | ALDH4A1 | 1286669, 2211729
HMR_3820 | 1-pyrroline-5-carboxylate + H+ + H2O <=> L-glutamate 5-semialdehyde | mitochondria | 1.5.1.12 | ALDH4A1 | 1286669, 2211729, 8621661
HMR_3895 | ATP + glutamate => ADP + glutamyl-5-phosphate | mitochondria | 2.7.2.11 | ALDH18A1 | 10736367, 8761662
HMR_3897 | glutamyl-5-phosphate + H+ + NADPH => L-glutamate 5-semialdehyde + NADP+ + Pi | mitochondria | 1.2.1.41 | ALDH18A1 | 10736367, 8761662
HMR_8416 | acetyl-CoA + glutamate => CoA + H+ + N-acetyl-L-glutamate | mitochondria | - | NAGS | -
HMR_3816 | arginine + H2O => ornithine + urea | cytosol | 3.5.3.1 | ARG2 or ARG1 | 12055339, 3583682, 743206, 9144563
HMR_4212 | H+ + ornithine => CO2 + putrescine | cytosol | 4.1.1.17 | ODC1 | 10623504, 15670771, 6853503, 8608396
HMR_4075 | putrescine + S-adenosylmethioninamine => 5-methylthioadenosine + H+ + spermidine | cytosol | 2.5.1.16 | SRM | 2730590, 3109311
HMR_5384 | 5-methylthioadenosine + Pi => adenine + methylthioribose-1p | cytosol | 2.4.2.28 | MTAP | 1903946, 415762, 5378381, 7732755
HMR_4077 | S-adenosylmethioninamine + spermidine => 5-methylthioadenosine + H+ + spermine | cytosol | 2.5.1.16, 2.5.1.22 | SMS or SRM | 2730590, 3109311
HMR_6929 | CoA + H+ + N1-acetylspermine <=> acetyl-CoA + spermine | cytosol | 2.3.1.57 | SAT1 or SAT2 | 10978316
HMR_6938 | CoA + H+ + N1-acetylspermidine <=> acetyl-CoA + spermidine | cytosol | 2.3.1.57 | SAT1 or SAT2 | 10978316
HMR_6956 | CoA + H+ + N1,N12-diacetylspermine <=> acetyl-CoA + N1-acetylspermine | cytosol | - | - | -
HMR_8603 | acetyl-CoA + putrescine => CoA + H+ + N-acetylputrescine | cytosol | 2.3.1.57 | SAT1 or SAT2 | -
HMR_8604 | H2O + N-acetylputrescine + O2 => H+ + H2O2 + N4-acetylaminobutanal + NH3 | cytosol | 1.4.3.4 | AOC1 or MAOB or AOC3 or AOC2 or MAOA | -
HMR_8605 | H2O + N4-acetylaminobutanal + NAD+ => 4-acetamidobutanoate + 2 H+ + NADH | cytosol | 1.2.1.3 | ALDH3A2 or ALDH2 or ALDH1B1 or ALDH9A1 or ALDH7A1 | -
HMR_6958 | H2O + N1-acetylspermine + O2 => acetamidopropanal + H2O2 + spermidine | cytosol | 1.5.3.13, 1.5.3.16 | SMOX or PAOX | 11454677, 9359869
HMR_6941 | H2O + O2 + spermidine => H+ + H2O2 + NH3 + spermidine monoaldehyde 1 | cytosol | 1.4.3.6, 1.4.3.21, 1.4.3.22 | AOC1 or AOC3 or AOC2 | 10047787, 7040832
HMR_6947 | H2O + O2 + spermidine monoaldehyde 1 => H+ + H2O2 + NH3 + spermidine dialdehyde | cytosol | 1.4.3.6, 1.4.3.21, 1.4.3.22 | AOC1 or AOC3 or AOC2 | 7040832, 10047787
HMR_6944 | H2O + O2 + spermidine => H+ + H2O2 + NH3 + spermidine monoaldehyde 2 | cytosol | 1.4.3.6, 1.4.3.21, 1.4.3.22 | AOC1 or AOC3 or AOC2 | 7040832, 10047787
HMR_6950 | H2O + O2 + spermidine monoaldehyde 2 => H+ + H2O2 + NH3 + spermidine dialdehyde | cytosol | 1.4.3.6, 1.4.3.21, 1.4.3.22 | AOC1 or AOC3 or AOC2 | 10047787, 7040832
HMR_6965 | dehydrospermidine + H+ + NADH <=> NAD+ + spermidine | cytosol | 2.5.1.46 | DHPS | 9188485
HMR_6931 | H2O + O2 + spermine => H+ + H2O2 + NH3 + spermine monoaldehyde | cytosol | 1.4.3.6, 1.4.3.21, 1.4.3.22 | AOC1 or AOC3 or AOC2 | 7040832, 10047787
HMR_6934 | H2O + O2 + spermine monoaldehyde => H+ + H2O2 + NH3 + spermine dialdehyde | cytosol | 1.4.3.6, 1.4.3.21, 1.4.3.22 | AOC1 or AOC3 or AOC2 | 10047787, 7040832
HMR_8606 | H2O + O2 + putrescine => 4-aminobutanal + H+ + H2O2 + NH3 | cytosol | 1.4.3.22 | AOC1 or AOC2 | -
HMR_8425 | H2O + N-acetylornithine <=> acetate + ornithine | cytosol | 3.5.1.14 | ABHD14A-ACY1 or ACY1 | -
HMR_3956 | CO2 + H2O => H+ + HCO3- | mitochondria | 4.2.1.1 | CA5B or CA5A | -
HMR_4073 | H+ + SAM => CO2 + S-adenosylmethioninamine | cytosol | 4.1.1.50 | AMD1 | 1764068
HMR_4190 | arginine + H+ + NADPH + O2 <=> H2O + N-(omega)-hydroxyarginine + NADP+ | cytosol | 1.14.13.39 | NOS2 or NOS1 or NOS3 | 11125020, 7515853
HMR_3993 | 2 N-(omega)-hydroxyarginine + NADPH + 2 O2 => 2 citrulline + H+ + 2 H2O + NADP+ + 2 NO | cytosol | 1.14.13.39 | NOS2 or NOS1 or NOS3 | -
HMR_4191 | arginine + H+ => agmatine + CO2 | mitochondria | 4.1.1.19 | AZIN2 | 10800966, 14738999
HMR_4424 | agmatine + H2O => putrescine + urea | mitochondria | 3.5.3.11 | AGMAT | 11804860, 14648699
L-Ornithine Carboxy-Lyase (Putrescine-Forming) | H+ + ornithine => CO2 + putrescine | extracellular | 4.1.1.17 | ODC1 | 10623504, 15670771, 6853503, 8608396
HMR_4423 | H2O + O2 + putrescine => 4-aminobutanal + H+ + H2O2 + NH3 | extracellular | 1.4.3.10, 1.4.3.6 | AOC1 or AOC3 or AOC2 | 12072962, 15795708, 17006978, 6403048
HMR_4583 | creatine + H+ + SAH <=> guanidinoacetate + SAM | cytosol | 2.1.1.2 | GAMT | 11165387, 12969151, 13192118, 15465786, 8547310
HMR_6932 | H2O + O2 + spermine => H+ + H2O2 + NH3 + spermine monoaldehyde | extracellular | 1.4.3.6, 1.4.3.21, 1.4.3.22 | AOC1 or AOC3 or AOC2 | 7040832, 10047787
HMR_6935 | H2O + O2 + spermine monoaldehyde => H+ + H2O2 + NH3 + spermine dialdehyde | extracellular | 1.4.3.6, 1.4.3.21, 1.4.3.22 | AOC1 or AOC3 or AOC2 | 10047787, 7040832
HMR_6942 | H2O + O2 + spermidine => H+ + H2O2 + NH3 + spermidine monoaldehyde 1 | extracellular | 1.4.3.6, 1.4.3.21, 1.4.3.22 | AOC1 or AOC3 or AOC2 | 10047787, 7040832
HMR_6948 | H2O + O2 + spermidine monoaldehyde 1 => H+ + H2O2 + NH3 + spermidine dialdehyde | extracellular | 1.4.3.6, 1.4.3.21, 1.4.3.22 | AOC1 or AOC3 or AOC2 | 7040832, 10047787
HMR_6945 | H2O + O2 + spermidine => H+ + H2O2 + NH3 + spermidine monoaldehyde 2 | extracellular | 1.4.3.6, 1.4.3.21, 1.4.3.22 | AOC1 or AOC3 or AOC2 | 7040832, 10047787
HMR_6951 | H2O + O2 + spermidine monoaldehyde 2 => H+ + H2O2 + NH3 + spermidine dialdehyde | extracellular | 1.4.3.6, 1.4.3.21, 1.4.3.22 | AOC1 or AOC3 or AOC2 | 10047787, 7040832
HMR_6957 | CoA + H+ + N1,N12-diacetylspermine <=> acetyl-CoA + N1-acetylspermine | peroxisome | - | - | -
HMR_6930 | CoA + H+ + N1-acetylspermine <=> acetyl-CoA + spermine | peroxisome | 2.3.1.57 | SAT1 or SAT2 | 10978316
HMR_6939 | CoA + H+ + N1-acetylspermidine <=> acetyl-CoA + spermidine | peroxisome | 2.3.1.57 | SAT1 or SAT2 | 10978316
HMR_6943 | H2O + O2 + spermidine => H+ + H2O2 + NH3 + spermidine monoaldehyde 1 | peroxisome | 1.4.3.6, 1.4.3.21, 1.4.3.22 | AOC1 or AOC3 or AOC2 | 10047787, 7040832
HMR_6949 | H2O + O2 + spermidine monoaldehyde 1 => H+ + H2O2 + NH3 + spermidine dialdehyde | peroxisome | 1.4.3.6, 1.4.3.21, 1.4.3.22 | AOC1 or AOC3 or AOC2 | 7040832, 10047787
HMR_6946 | H2O + O2 + spermidine => H+ + H2O2 + NH3 + spermidine monoaldehyde 2 | peroxisome | 1.4.3.6, 1.4.3.21, 1.4.3.22 | AOC1 or AOC3 or AOC2 | 7040832, 10047787
HMR_6952 | H2O + O2 + spermidine monoaldehyde 2 => H+ + H2O2 + NH3 + spermidine dialdehyde | peroxisome | 1.4.3.6, 1.4.3.21, 1.4.3.22 | AOC1 or AOC3 or AOC2 | 10047787, 7040832
HMR_6933 | H2O + O2 + spermine => H+ + H2O2 + NH3 + spermine monoaldehyde | peroxisome | 1.4.3.6, 1.4.3.21, 1.4.3.22 | AOC1 or AOC3 or AOC2 | 7040832, 10047787
HMR_6936 | H2O + O2 + spermine monoaldehyde => H+ + H2O2 + NH3 + spermine dialdehyde | peroxisome | 1.4.3.6, 1.4.3.21, 1.4.3.22 | AOC1 or AOC3 or AOC2 | 10047787, 7040832
HMR_6959 | H2O + N1-acetylspermine + O2 => acetamidopropanal + H2O2 + spermidine | peroxisome | 1.5.3.13, 1.5.3.16 | SMOX or PAOX | 11454677, 9359869
HMR_6963 | H2O + N1,N12-diacetylspermine + O2 => acetamidopropanal + H2O2 + N1-acetylspermidine | cytosol | 1.5.3.13, 1.5.3.16 | SMOX or PAOX | 11454677, 9359869
HMR_6961 | H2O + N1-acetylspermidine + O2 => acetamidopropanal + H2O2 + putrescine | cytosol | 1.5.3.13, 1.5.3.16 | SMOX or PAOX | 11454677, 9359869
HMR_6964 | H2O + N1,N12-diacetylspermine + O2 => acetamidopropanal + H2O2 + N1-acetylspermidine | peroxisome | 1.5.3.13, 1.5.3.16 | SMOX or PAOX | 11454677, 9359869
HMR_6966 | 1,3-diaminopropane + 1-pyrroline <=> dehydrospermidine | cytosol | 2.5.1.46 | DHPS | 9188485
HMR_8426 | arginine + H2O => ornithine + urea | mitochondria | 3.5.3.1 | ARG2 or ARG1 | -
HMR_8427 | ADP + creatine-phosphate + H+ <=> ATP + creatine | mitochondria | 2.7.3.2 | CKM or CKMT2 or CKB or CKMT1A or CKMT1B | -
HMR_8432 | FAD + sarcosine + THF => 5,10-methylene-THF + FADH2 + glycine | mitochondria | 1.5.8.3 | SARDH | -
HMR_8608 | D-proline + O2 => 1-pyrroline-2-carboxylate + H+ + H2O2 | cytosol | 1.4.3.3 | DAO | -
L-Arginine, NADPH:Oxygen Oxidoreductase (Nitric-Oxide-Forming) | arginine + 2 NADPH + 2 O2 => citrulline + 2 H2O + 2 NADP+ + NO | cytosol | 1.14.13.39 | NOS2 or NOS1 or NOS3 | 11125020, 7515853
HMR_3819 | 1-pyrroline-5-carboxylate + H+ + H2O <=> L-glutamate 5-semialdehyde | cytosol | 1.5.1.12 | ALDH4A1 | -
HMR_3833 | 1-pyrroline-5-carboxylate + 2 H+ + NADPH => NADP+ + proline | cytosol | 1.5.1.2 | PYCR3 or PYCR2 or PYCR1 or LEFTY1 | 12514185, 2722838, 3768405, 6250440
HMR_4776 | AKG + O2 + proline => CO2 + succinate + trans-4-hydroxy-L-proline | cytosol | 1.14.11.2 | P4HA2 or P4HA1 or P4HA3 | -
HMR_4778 | NAD+ + trans-4-hydroxy-L-proline => 2 H+ + L-1-pyrroline-3-hydroxy-5-carboxylate + NADH | cytosol | 1.5.1.2 | PYCR3 or PYCR2 or PYCR1 or LEFTY1 | 12514185, 3768405, 6250440, 675382
HMR_4780 | NADP+ + trans-4-hydroxy-L-proline => 2 H+ + L-1-pyrroline-3-hydroxy-5-carboxylate + NADPH | cytosol | 1.5.1.2 | PYCR3 or PYCR2 or PYCR1 or LEFTY1 | 12514185, 3768405, 6250440, 675382
HMR_8610 | FAD + proline => 1-pyrroline-5-carboxylate + FADH2 + H+ | cytosol | 1.5.99.8 | PRODH2 | -
HMR_3835 | 1-pyrroline-5-carboxylate + 2 H+ + NADH => NAD+ + proline | cytosol | 1.5.1.2 | PYCR3 or PYCR2 or PYCR1 or LEFTY1 | 12376638, 12514185, 16730026, 3768405, 6250440, 9003320
HMR_3837 | 1-pyrroline-5-carboxylate + 2 H+ + NADH => NAD+ + proline | mitochondria | 1.5.1.2 | PYCR3 or PYCR2 or PYCR1 or LEFTY1 | -
HMR_3838 | 1-pyrroline-5-carboxylate + H+ + ubiquinol <=> proline + ubiquinone | mitochondria | 1.5.99.8 | PRODH or PRODH2 | 18506409
L-Proline, 2-Oxoglutarate:Oxygen Oxidoreductase (4-Hydroxylating) | AKG + O2 + proline => CO2 + succinate + trans-4-hydroxy-L-proline | mitochondria | 1.14.11.2 | P4HA2 or P4HA1 or P4HA3 | -
HMR_4779 | NAD+ + trans-4-hydroxy-L-proline => 2 H+ + L-1-pyrroline-3-hydroxy-5-carboxylate + NADH | mitochondria | 1.5.1.2 | PYCR3 or PYCR2 or PYCR1 or LEFTY1 | 12514185, 3768405, 6250440, 675382
HMR_4784 | 2 H2O + L-1-pyrroline-3-hydroxy-5-carboxylate + NAD+ => H+ + L-erythro-4-hydroxyglutamate + NADH | mitochondria | 1.5.1.12 | ALDH4A1 | 1286669, 15535970, 2211729
HMR_4786 | AKG + L-erythro-4-hydroxyglutamate => 4-hydroxy-2-oxoglutarate + glutamate | mitochondria | 2.6.1.1, 2.6.1.23 | GOT1 or GOT2 | -
HMR_4787 | 4-hydroxy-2-oxoglutarate => glyoxalate + pyruvate | mitochondria | 4.1.3.16 | HOGA1 | -
HMR_8097 | 2 H+ + L-erythro-4-hydroxyglutamate + NADH <=> H2O + L-4-hydroxyglutamate semialdehyde + NAD+ | mitochondria | 1.5.1.12 | ALDH4A1 | -
HMR_8096 | H+ + H2O + L-1-pyrroline-3-hydroxy-5-carboxylate <=> L-4-hydroxyglutamate semialdehyde | mitochondria | 1.5.1.12 | ALDH4A1 | -
HMR_8098 | L-erythro-4-hydroxyglutamate + OAA => 4-hydroxy-2-oxoglutarate + aspartate | mitochondria | 2.6.1.21 | GOT2 | -
HMR_4785 | 2 H2O + L-1-pyrroline-3-hydroxy-5-carboxylate + NADP+ => H+ + L-erythro-4-hydroxyglutamate + NADPH | mitochondria | 1.5.1.12 | ALDH4A1 | 1286669, 2211729
HMR_4781 | NADP+ + trans-4-hydroxy-L-proline => 2 H+ + L-1-pyrroline-3-hydroxy-5-carboxylate + NADPH | mitochondria | 1.5.1.2 | PYCR3 or PYCR2 or PYCR1 or LEFTY1 | 12514185, 3768405, 6250440, 675382
HMR_8611 | FAD + proline => 1-pyrroline-5-carboxylate + FADH2 + H+ | mitochondria | 1.5.99.8 | PRODH or PRODH2 | -
HMR_8609 | 1-pyrroline-5-carboxylate + 2 H+ + NADPH => NADP+ + proline | mitochondria | 1.5.1.2 | PYCR3 or PYCR2 or PYCR1 or LEFTY1 | -
HMR_4606 | 4-aminobutyrate + ATP + histidine => AMP + 2 H+ + homocarnosine + PPi | cytosol | 6.3.2.11 | CARNS1 | 448355, 487087
HMR_4607 | H+ + H2O + homocarnosine => 4-aminobutyrate + histidine | cytosol | 3.4.13.18, 3.4.13.20 | CNDP2 or CNDP1 | 2334521, 4026801